Respiration in Helicobacter pylori GAM250T
Subsystem of AGORA2 Helicobacter pylori GAM250T, a genome-scale metabolic model of Helicobacter pylori GAM250T, version 2.01. It holds 6 reactions and 6 genes.
Reactions are grouped by the subsystem they have in other AGORA2 strains.

reaction | equation | compartment | EC | gene rule | PMID
ATPS4pp: ATP synthase (four protons for one ATP), periplasmatic | ADP [cytoplasm] + 4 proton [periplasm] + hydrogenphosphate [cytoplasm] => ATP [cytoplasm] + Water [cytoplasm] + 3 proton [cytoplasm] | several | - | - | -
CYO1b: cytochrome-c oxidase (2 protons) | 2 Ferrocytochrome C + 2 proton + 0.5 O2 => 2 Ferricytochrome c + Water | cytoplasm | 1.9.3.1 | HMPREF1412_RS06460 or HMPREF1412_RS06455 or HMPREF1412_RS06450 or HMPREF1412_RS06445 | -
CYOmqpp: Cytochrome oxidase, proton pump (Menaquinol), periplasmatic | 4 proton [cytoplasm] + Menaquinol 8 [cytoplasm] + 0.5 O2 [cytoplasm] => Water [cytoplasm] + 4 proton [periplasm] + Menaquinone 8 [cytoplasm] | several | - | - | -
FE2DH: Fe2 NAD oxidoreductase | 2 Fe2+ + proton + Nicotinamide adenine dinucleotide <=> 2 Fe3+ + Nicotinamide adenine dinucleotide - reduced | cytoplasm | - | HMPREF1412_RS05945 | -
FLVRx: flavin reductase (NAD) | proton + Nicotinamide adenine dinucleotide - reduced + Riboflavin => Nicotinamide adenine dinucleotide + Reduced riboflavin | cytoplasm | 1.5.1.36, 1.5.1.41 | HMPREF1412_RS03750 | -
NADH6pp: NADH dehydrogenase (ubiquinone-8 & 3.5 protons), periplasmatic | 4.5 proton [cytoplasm] + Nicotinamide adenine dinucleotide - reduced [cytoplasm] + Ubiquinone-8 [cytoplasm] => 3.5 proton [periplasm] + Nicotinamide adenine dinucleotide [cytoplasm] + Ubiquinol-8 [cytoplasm] | several | - | - | -